One subsystem of iIT341_20260219_9430 (ranaabarghout/kinGEMs), a genome-scale metabolic model of Helicobacter pylori 26695: 8 reactions and 28 genes.
The model file names no subsystems; reactions are grouped by the subsystem or pathway that their identifiers have in BiGG, VMH, KEGG or MetaCyc, so a group may be only a fragment of its pathway.

reaction | equation | compartment | EC | gene rule | PMID
FRDO | Reduced ferredoxin + NADP+ => Oxidized ferredoxin + H+ + NADPH | cytosol | 1.18.1.2 | - | -
CYOO HP | 4 Ferrocytochrome c-553 [cytosol] + 5.98 H+ [cytosol] + O2 [cytosol] => 4 Ferricytochrome c-553 [cytosol] + 1.99 H2O [cytosol] + 2 H+ [extracellular space] + 0.005 Superoxide anion [cytosol] | several | - | HP0147 and HP0146 and HP1227 and HP0144 and HP0145 | -
BC10 new | 2 Ferricytochrome c-553 [cytosol] + 2 H+ [cytosol] + Menaquinol 6 [cytosol] => 2 Ferrocytochrome c-553 [cytosol] + 4 H+ [extracellular space] + Menaquinone 6 [cytosol] | several | - | HP1540 and HP1539 and fbcH and HP1227 | -
FADOX | FADH2 + Menaquinone 6 => FAD + Menaquinol 6 | cytosol | - | - | -
HYDA1 | Hydrogen [extracellular space] + 2 H+ [cytosol] + Menaquinone 6 [cytosol] => 2 H+ [extracellular space] + Menaquinol 6 [cytosol] | several | - | HP0633 and HP0631 and HP0632 and HP0634 | -
NADPHQR | H+ + Menaquinone 6 + NADPH => Menaquinol 6 + NADP+ | cytosol | - | HP0630 | -
NDH 1 | 3 H+ [cytosol] + Menaquinone 6 [cytosol] + NADPH [cytosol] => 2 H+ [extracellular space] + Menaquinol 6 [cytosol] + NADP+ [cytosol] | several | - | HP1273 and HP1272 and HP1271 and HP1260 and HP1269 and HP1261 and HP1264 and HP1266 and HP1270 and HP1262 and HP1267 and HP1265 and HP1263 and HP1268 | -
LDH D1 | D-Lactate + Menaquinone 6 => Menaquinol 6 + Pyruvate | cytosol | - | HP1222 | -

Genes: HP0147, HP0146, HP1227, HP0144, HP0145, HP1540, HP1539, fbcH, HP0633, HP0631, HP0632, HP0634, HP0630, HP1273, HP1272, HP1271, HP1260, HP1269, HP1261, HP1264, HP1266, HP1270, HP1262, HP1267, HP1265, HP1263, HP1268, HP1222

Subsystem: Respiratory chain